Pathway: Metabolic pathways - Alkalihalobacillus sp. LMS39 (part 8 of 8)
KEGG pathway alkl01100
Organism: Alkalihalobacillus sp. LMS39 (Prokaryotes > Bacteria > Bacilli > Alkalihalobacillus)
Projected from a reference pathway through KEGG orthologs, so not all of it need apply to this organism.

Further reactions:
* Cardiolipin <=> Phosphatidylglycerol. Phosphatidylglycerol + Phosphatidylethanolamine <=> Cardiolipin + Ethanolamine (R11062, EC 2.7.8.-). Catalysed by cardiolipin synthase C: MM271_03930.
* D-Glucose 6-phosphate <=> D-Glucose. ATP + D-Glucose <=> ADP + D-Glucose 6-phosphate (R00299, EC 2.7.1.2). Catalysed by glucokinase: MM271_09085, MM271_20570.
* D-Glucose 6-phosphate <=> D-Fructose 6-phosphate (R00771, EC 5.3.1.9). Catalysed by glucose-6-phosphate isomerase: MM271_20945.
* Lactosylceramide <=> Glucosylceramide. Lactosylceramide + H2O <=> Glucosylceramide + D-Galactose (R03355, EC 3.2.1.23). Catalysed by beta-galactosidase: MM271_06670.
* Glutathione <=> Cys-Gly. Glutathione + H2O <=> Cys-Gly + L-Glutamate (R00494, EC 3.4.19.13). Catalysed by gamma-glutamyltranspeptidase / glutathione hydrolase: MM271_04890.
* Cys-Gly <=> Glycine + L-Cysteine. Cys-Gly + H2O <=> L-Cysteine + Glycine (R00899, EC 3.4.11.1). Catalysed by leucyl aminopeptidase: MM271_21050.
* Glutathione <=> (5-L-Glutamyl)-L-amino acid. Glutathione + L-Amino acid <=> Cys-Gly + (5-L-Glutamyl)-L-amino acid (R01262, EC 2.3.2.2). Catalysed by gamma-glutamyltranspeptidase / glutathione hydrolase: MM271_04890.
* R-S-Glutathione <=> R-S-Cysteinylglycine. R-S-Glutathione + H2O <=> R-S-Cysteinylglycine + L-Glutamate (R03916, EC 2.3.2.2). Catalysed by gamma-glutamyltranspeptidase / glutathione hydrolase: MM271_04890.
* R-S-Cysteinylglycine <=> S-Substituted L-cysteine. R-S-Cysteinylglycine + H2O <=> S-Substituted L-cysteine + Glycine (R04951, EC 3.4.11.1). Catalysed by leucyl aminopeptidase: MM271_21050.
* Glutathione disulfide <=> Glutathione. Hydrogen peroxide + 2 Glutathione <=> Glutathione disulfide + 2 H2O (R00274, EC 1.11.1.9). Catalysed by glutathione peroxidase: MM271_02735.
* Peptide <=> L-Proline. Peptide + H2O <=> L-Proline + Peptide (R00135, EC 3.4.11.5). Catalysed by proline iminopeptidase: MM271_05900.
* 4-Hydroxy-2-oxoglutarate <=> Glyoxylate. 4-Hydroxy-2-oxoglutarate <=> Pyruvate + Glyoxylate (R00470, EC 4.1.3.42). Catalysed by 2-dehydro-3-deoxyphosphogluconate aldolase / (4S)-4-hydroxy-2-oxoglutarate aldolase: MM271_04640.
* L-Asparagine <=> L-Aspartate. L-Asparagine + H2O <=> L-Aspartate + Ammonia (R00485, EC 3.5.1.1). Catalysed by L-asparaginase: MM271_14055.
* L-Asparagine <=> L-Aspartate. ATP + L-Aspartate + L-Glutamine + H2O <=> AMP + Diphosphate + L-Asparagine + L-Glutamate (R00578, EC 6.3.5.4). Catalysed by asparagine synthase (glutamine-hydrolysing): MM271_07470, MM271_07480, asnB (MM271_23220).
* ITP <=> IDP. ITP + H2O <=> IDP + Orthophosphate (R00719, EC 3.6.1.73). Catalysed by inosine/xanthosine triphosphatase: yjjX (MM271_12115).
* ITP <=> IMP. ITP + H2O <=> IMP + Diphosphate (R00720, EC 3.6.1.66). Catalysed by XTP/dITP diphosphohydrolase: MM271_01815, MM271_19525.
* ITP <=> IDP. ATP + IDP <=> ADP + ITP (R00722, EC 2.7.4.6). Catalysed by nucleoside-diphosphate kinase: ndk.
* Ethanol <=> Acetaldehyde. Ethanol + NAD+ <=> Acetaldehyde + NADH + H+ (R00754, EC 1.1.1.1). Catalysed by S-(hydroxymethyl)glutathione dehydrogenase / alcohol dehydrogenase: MM271_08230; acetaldehyde dehydrogenase / alcohol dehydrogenase: adhE.
* D-Ribose <=> D-Ribose 5-phosphate. ATP + D-Ribose <=> ADP + D-Ribose 5-phosphate (R01051, EC 2.7.1.15). Catalysed by ribokinase: rbsK (MM271_01885).
* ADP-ribose <=> D-Ribose 5-phosphate. ADP-ribose + H2O <=> AMP + D-Ribose 5-phosphate (R01054, EC 3.6.1.13, 3.6.1.-). Catalysed by ADP-ribose diphosphatase: MM271_11190.
* Butanal <=> Butanoyl-CoA. Butanal + CoA + NAD+ <=> Butanoyl-CoA + NADH + H+ (R01172, EC 1.2.1.10). Catalysed by acetaldehyde dehydrogenase / alcohol dehydrogenase: adhE.
* Butanoylphosphate <=> Butanoyl-CoA. Butanoyl-CoA + Orthophosphate <=> CoA + Butanoylphosphate (R01174, EC 2.3.1.19). Catalysed by phosphate butyryltransferase: yqiS (MM271_10260).
* O-Acetyl-L-homoserine <=> L-Homocysteine. O-Acetyl-L-homoserine + Hydrogen sulfide <=> L-Homocysteine + Acetate (R01287, EC 2.5.1.49). Catalysed by O-acetylhomoserine (thiol)-lyase: MM271_08495.
* 2-Oxosuccinamate <=> Oxaloacetate. 2-Oxosuccinamate + H2O <=> Oxaloacetate + Ammonia (R00348, EC 3.5.1.3). Catalysed by omega-amidase: MM271_01205.
* Acyl-[acyl-carrier protein] <=> trans-2,3-Dehydroacyl-[acyl-carrier protein]. Acyl-[acyl-carrier protein] + NADP+ <=> trans-2,3-Dehydroacyl-[acyl-carrier protein] + NADPH + H+ (R01404, EC 1.3.1.10, 1.3.1.104). Catalysed by enoyl-[acyl-carrier protein] reductase I: fabI; enoyl-[acyl-carrier protein] reductase III: fabL.
* 1,4-beta-D-Xylan <=> D-Xylose. D-Xylose + 1,4-beta-D-Xylan <=> 1,4-beta-D-Xylan + H2O (R01433, EC 3.2.1.37). Catalysed by xylan 1,4-beta-xylosidase: MM271_02300, MM271_20675.
* D-Xylose <=> D-Xylonolactone. D-Xylose + NAD+ <=> D-Xylonolactone + NADH + H+ (R01429, EC 1.1.1.121, 1.1.1.175). Catalysed by D-xylose 1-dehydrogenase (NADP+, D-xylono-1,5-lactone-forming): MM271_12440.
* D-Xylose <=> D-Xylonolactone. D-Xylose + NADP+ <=> D-Xylonolactone + NADPH + H+ (R01430, EC 1.1.1.179). Catalysed by D-xylose 1-dehydrogenase (NADP+, D-xylono-1,5-lactone-forming): MM271_12440.
* D-Xylose <=> D-Xylulose (R01432, EC 5.3.1.5). Catalysed by xylose isomerase: xylA.
* D-Xylose <=> Xylitol. Xylitol + Oxygen <=> D-Xylose + Hydrogen peroxide (R07152, EC 1.1.3.41). Catalysed by alditol oxidase: MM271_23545.
* Cob(I)alamin <=> Cobamide coenzyme. ATP + Cob(I)alamin <=> Triphosphate + Cobamide coenzyme (R01492, EC 2.5.1.17). Catalysed by cob(I)alamin adenosyltransferase: MM271_14220.
* Deoxycytidine <=> dCMP. dCMP + H2O <=> Deoxycytidine + Orthophosphate (R01664, EC 3.1.3.5, 3.1.3.89). Catalysed by 5'/3'-nucleotidase: surE; 5'-deoxynucleotidase: yfbR.
* Butanoylphosphate <=> Butanoic acid. ATP + Butanoic acid <=> ADP + Butanoylphosphate (R01688, EC 2.7.2.7). Catalysed by butyrate kinase: buk (MM271_10270).
* (R)-S-Lactoylglutathione <=> (R)-Lactate. (R)-S-Lactoylglutathione + H2O <=> Glutathione + (R)-Lactate (R01736, EC 3.1.2.6). Catalysed by hydroxyacylglutathione hydrolase: MM271_09940.
* O-Acetyl-L-homoserine <=> L-Homoserine. Acetyl-CoA + L-Homoserine <=> CoA + O-Acetyl-L-homoserine (R01776, EC 2.3.1.31). Catalysed by homoserine O-succinyltransferase/O-acetyltransferase: metA.
* O-Acetyl-L-homoserine <=> L-Homocysteine. O-Acetyl-L-homoserine + Thiosulfate + Thioredoxin + H+ <=> L-Homocysteine + Sulfite + Thioredoxin disulfide + Acetate (R02026). Catalysed by cystathionine gamma-synthase: MM271_13310, MM271_14040; O-acetylhomoserine (thiol)-lyase: MM271_08495.
* Imidazole-4-acetaldehyde <=> Imidazole-4-acetate. Imidazole-4-acetaldehyde + NAD+ + H2O <=> Imidazole-4-acetate + NADH + H+ (R04065, EC 1.2.1.3). Catalysed by aldehyde dehydrogenase (NAD+): MM271_14745.
* D-Mannitol 1-phosphate <=> D-Fructose 6-phosphate. D-Mannitol 1-phosphate + NAD+ <=> D-Fructose 6-phosphate + NADH + H+ (R00758, EC 1.1.1.17). Catalysed by mannitol-1-phosphate 5-dehydrogenase: MM271_21435.
* (S)-Lactaldehyde <=> Methylglyoxal. (S)-Lactaldehyde + NADP+ <=> Methylglyoxal + NADPH + H+ (R02260, EC 1.1.1.283). Catalysed by methylglyoxal/glyoxal reductase: MM271_12245.
* Nicotinamide-beta-riboside <=> Nicotinamide. Nicotinamide-beta-riboside + Orthophosphate <=> Nicotinamide + alpha-D-Ribose 1-phosphate (R02294, EC 2.4.2.1). Catalysed by purine-nucleoside phosphorylase: MM271_06725, MM271_11225, MM271_11230.
* Nicotinamide-beta-riboside <=> Nicotinamide D-ribonucleotide. Nicotinamide D-ribonucleotide + H2O <=> Nicotinamide-beta-riboside + Orthophosphate (R02323, EC 3.1.3.5). Catalysed by 5'/3'-nucleotidase: surE.
* Nicotinamide D-ribonucleotide <=> NAD+. ATP + Nicotinamide D-ribonucleotide <=> Diphosphate + NAD+ (R00137, EC 2.7.7.18). Catalysed by nicotinate-nucleotide adenylyltransferase: nadD, MM271_08455.
* L-Rhamnose <=> L-Rhamnulose (R02437, EC 5.3.1.14). Catalysed by L-rhamnose isomerase: rhaA (MM271_04750).
* L-Rhamnulose <=> L-Rhamnulose 1-phosphate. ATP + L-Rhamnulose <=> ADP + L-Rhamnulose 1-phosphate (R03014, EC 2.7.1.5). Catalysed by rhamnulokinase: rhaB.
* Deoxycytidine <=> Deoxyuridine. Deoxycytidine + H2O <=> Deoxyuridine + Ammonia (R02485, EC 3.5.4.5). Catalysed by cytidine deaminase: cdd, MM271_08750.
* Deoxyuridine <=> dUMP. ATP + Deoxyuridine <=> ADP + dUMP (R02099, EC 2.7.1.21). Catalysed by thymidine kinase: MM271_22775.
* Deoxyuridine <=> dUMP. dUMP + H2O <=> Deoxyuridine + Orthophosphate (R02102, EC 3.1.3.5, 3.1.3.89). Catalysed by 5'/3'-nucleotidase: surE; 5'-deoxynucleotidase: yfbR.
* Deoxyuridine <=> Uracil. Deoxyuridine + Orthophosphate <=> Uracil + 2-Deoxy-D-ribose 1-phosphate (R02484, EC 2.4.2.2, 2.4.2.1). Catalysed by pyrimidine-nucleoside phosphorylase: MM271_06710, MM271_11235; purine-nucleoside phosphorylase: MM271_06725, MM271_11225, MM271_11230.
* (R)-S-Lactoylglutathione <=> Methylglyoxal. (R)-S-Lactoylglutathione <=> Glutathione + Methylglyoxal (R02530, EC 4.4.1.5). Catalysed by lactoylglutathione lyase: MM271_02180, MM271_12345.
* Mannitol <=> D-Mannitol 1-phosphate. Protein N(pi)-phospho-L-histidine + Mannitol <=> Protein histidine + D-Mannitol 1-phosphate (R02704, EC 2.7.1.197). Catalysed by mannitol PTS system EIIA component: MM271_21440; mannitol PTS system EIICBA or EIICB component: MM271_21450.
* beta-D-Fructose 6-phosphate <=> alpha-D-Glucose 6-phosphate. alpha-D-Glucose 6-phosphate <=> beta-D-Fructose 6-phosphate (R02740, EC 5.3.1.9). Catalysed by glucose-6-phosphate isomerase: MM271_20945.
* 2-Deoxy-D-ribose 1-phosphate <=> 2-Deoxy-D-ribose 5-phosphate (R02749, EC 5.4.2.7). Catalysed by phosphopentomutase: deoB.
* 2-Deoxy-D-ribose 5-phosphate <=> D-Glyceraldehyde 3-phosphate. 2-Deoxy-D-ribose 5-phosphate <=> D-Glyceraldehyde 3-phosphate + Acetaldehyde (R01066, EC 4.1.2.4). Catalysed by deoxyribose-phosphate aldolase: deoC (MM271_06735), deoC (MM271_08590).
* 2-Deoxy-D-ribose 5-phosphate <=> Deoxyribose. 2-Deoxy-D-ribose 5-phosphate + ADP <=> Deoxyribose + ATP (R02750, EC 2.7.1.15). Catalysed by ribokinase: rbsK.
* 3-Oxoacyl-[acyl-carrier protein] <=> (3R)-3-Hydroxyacyl-[acyl-carrier protein]. (3R)-3-Hydroxyacyl-[acyl-carrier protein] + NADP+ <=> 3-Oxoacyl-[acyl-carrier protein] + NADPH + H+ (R02767, EC 1.1.1.100). Catalysed by 3-oxoacyl-[acyl-carrier protein] reductase: fabG, MM271_05500, MM271_16325.
* (3R)-3-Hydroxyacyl-[acyl-carrier protein] <=> trans-2,3-Dehydroacyl-[acyl-carrier protein]. (3R)-3-Hydroxyacyl-[acyl-carrier protein] <=> trans-2,3-Dehydroacyl-[acyl-carrier protein] + H2O (R10208, EC 4.2.1.59). Catalysed by 3-hydroxyacyl-[acyl-carrier-protein] dehydratase: fabZ.
* UDP-N-acetylmuramoyl-L-alanine <=> UDP-N-acetylmuramoyl-L-alanyl-D-glutamate. ATP + UDP-N-acetylmuramoyl-L-alanine + D-Glutamate <=> ADP + Orthophosphate + UDP-N-acetylmuramoyl-L-alanyl-D-glutamate (R02783, EC 6.3.2.9). Catalysed by UDP-N-acetylmuramoylalanine--D-glutamate ligase: murD (MM271_17125).
* UDP-N-acetylmuramoyl-L-alanyl-gamma-D-glutamyl-L-lysine <=> UDPMurNAc(oyl-L-Ala-D-gamma-Glu-L-Lys-D-Ala-D-Ala). ATP + UDP-N-acetylmuramoyl-L-alanyl-gamma-D-glutamyl-L-lysine + D-Alanyl-D-alanine <=> ADP + Orthophosphate + UDPMurNAc(oyl-L-Ala-D-gamma-Glu-L-Lys-D-Ala-D-Ala) (R04573, EC 6.3.2.10). Catalysed by UDP-N-acetylmuramoyl-tripeptide--D-alanyl-D-alanine ligase: MM271_17135.
* UDPMurNAc(oyl-L-Ala-D-gamma-Glu-L-Lys-D-Ala-D-Ala) <=> MurAc(oyl-L-Ala-D-gamma-Glu-L-Lys-D-Ala-D-Ala)-diphospho-undecaprenol. UDPMurNAc(oyl-L-Ala-D-gamma-Glu-L-Lys-D-Ala-D-Ala) + di-trans,poly-cis-Undecaprenyl phosphate <=> UMP + MurAc(oyl-L-Ala-D-gamma-Glu-L-Lys-D-Ala-D-Ala)-diphospho-undecaprenol (R05629, EC 2.7.8.13). Catalysed by phospho-N-acetylmuramoyl-pentapeptide-transferase: mraY.
* MurAc(oyl-L-Ala-D-gamma-Glu-L-Lys-D-Ala-D-Ala)-diphospho-undecaprenol <=> Undecaprenyl-diphospho-N-acetylmuramoyl-(N-acetylglucosamine)-L-alanyl-gamma-D-glutamyl-L-lysyl-D-alanyl-D-alanine. MurAc(oyl-L-Ala-D-gamma-Glu-L-Lys-D-Ala-D-Ala)-diphospho-undecaprenol + UDP-N-acetyl-alpha-D-glucosamine <=> Undecaprenyl-diphospho-N-acetylmuramoyl-(N-acetylglucosamine)-L-alanyl-gamma-D-glutamyl-L-lysyl-D-alanyl-D-alanine + UDP (R05662, EC 2.4.1.227). Catalysed by UDP-N-acetylglucosamine--N-acetylmuramyl-(pentapeptide) pyrophosphoryl-undecaprenol N-acetylglucosamine transferase: murG.
* XTP <=> Xanthosine 5'-phosphate. XTP + H2O <=> Xanthosine 5'-phosphate + Diphosphate (R02720, EC 3.6.1.66). Catalysed by XTP/dITP diphosphohydrolase: MM271_01815, MM271_19525.
* Pantetheine <=> Pantetheine 4'-phosphate. ATP + Pantetheine <=> ADP + Pantetheine 4'-phosphate (R02971, EC 2.7.1.33). Catalysed by type III pantothenate kinase: MM271_00400.
* 3-Mercaptolactate <=> Mercaptopyruvate. 3-Mercaptolactate + NAD+ <=> Mercaptopyruvate + NADH + H+ (R03104, EC 1.1.1.27). Catalysed by L-lactate dehydrogenase: MM271_09035.
* UDP-N-acetylmuramoyl-L-alanine <=> UDP-N-acetylmuramate. ATP + UDP-N-acetylmuramate + L-Alanine <=> ADP + Orthophosphate + UDP-N-acetylmuramoyl-L-alanine (R03193, EC 6.3.2.8). Catalysed by UDP-N-acetylmuramate--alanine ligase: murC (MM271_20155).
* O-Acetyl-L-homoserine <=> L-Cystathionine. O-Acetyl-L-homoserine + L-Cysteine <=> L-Cystathionine + Acetate (R03217, EC 2.5.1.48). Catalysed by cystathionine gamma-synthase: MM271_13310, MM271_14040.
* 4-Trimethylammoniobutanal <=> 4-Trimethylammoniobutanoate. 4-Trimethylammoniobutanal + NAD+ + H2O <=> 4-Trimethylammoniobutanoate + NADH + H+ (R03283, EC 1.2.1.3). Catalysed by aldehyde dehydrogenase (NAD+): MM271_14745.
* 3-Hydroxyphenylacetate <=> 3,4-Dihydroxyphenylacetate. 3-Hydroxyphenylacetate + Oxygen + NADH + H+ <=> 3,4-Dihydroxyphenylacetate + NAD+ + H2O (R03299, EC 1.14.14.9). Catalysed by 4-hydroxyphenylacetate 3-monooxygenase: hpaB.
* 2',3'-Cyclic AMP <=> 3'-AMP. 2',3'-Cyclic AMP + H2O <=> 3'-AMP (R03537, EC 3.1.4.16). Catalysed by 2',3'-cyclic-nucleotide 2'-phosphodiesterase / 3'-nucleotidase: MM271_07050; 2',3'-cyclic-nucleotide 2'-phosphodiesterase: MM271_16275.
* 3'-AMP <=> Adenosine. 3'-AMP + H2O <=> Adenosine + Orthophosphate (R01562, EC 3.1.3.6). Catalysed by 2',3'-cyclic-nucleotide 2'-phosphodiesterase / 3'-nucleotidase: MM271_07050; 5'/3'-nucleotidase: surE.
* 2',3'-Cyclic UMP <=> 3'-UMP. 2',3'-Cyclic UMP + H2O <=> 3'-UMP (R03538, EC 3.1.4.16). Catalysed by 2',3'-cyclic-nucleotide 2'-phosphodiesterase / 3'-nucleotidase: MM271_07050; 2',3'-cyclic-nucleotide 2'-phosphodiesterase: MM271_16275.
* 3'-UMP <=> Uridine. 3'-UMP + H2O <=> Uridine + Orthophosphate (R01877, EC 3.1.3.6). Catalysed by 2',3'-cyclic-nucleotide 2'-phosphodiesterase / 3'-nucleotidase: MM271_07050; 5'/3'-nucleotidase: surE.
* Carbamate <=> Carbamoyl phosphate. ATP + Carbamate <=> ADP + Carbamoyl phosphate (R01395, EC 6.3.5.5). Catalysed by carbamoyl-phosphate synthase large subunit: carB, MM271_18650; carbamoyl-phosphate synthase small subunit: MM271_16985, MM271_18655.
* D-Allose 6-phosphate <=> D-Allulose 6-phosphate (R09030, EC 5.3.1.6). Catalysed by ribose 5-phosphate isomerase B: rpiB.
* L-Selenocysteine <=> L-Alanine + Hydrogen selenide. L-Selenocysteine + Reduced acceptor <=> Hydrogen selenide + L-Alanine + Acceptor (R03599, EC 4.4.1.16). Catalysed by cysteine desulfurase / selenocysteine lyase: MM271_21270.
* Selenophosphoric acid <=> L-Selenocysteinyl-tRNA(Sec). L-Seryl-tRNA(Sec) + Selenophosphoric acid <=> L-Selenocysteinyl-tRNA(Sec) + Orthophosphate (R08219, EC 2.9.1.1). Catalysed by L-seryl-tRNA(Ser) seleniumtransferase: selA (MM271_15620).
* Glutaminyl-tRNA <=> L-Glutamine. ATP + L-Glutamine + tRNA(Gln) <=> AMP + Diphosphate + Glutaminyl-tRNA (R03652, EC 6.1.1.18). Catalysed by glutaminyl-tRNA synthetase: MM271_02475.
* Phylloquinone <=> Phylloquinol. Phylloquinone + NADH + H+ <=> Phylloquinol + NAD+ (R03816, EC 1.6.5.2). Catalysed by NAD(P)H dehydrogenase (quinone): wrbA; NAD(P)H dehydrogenase (quinone): MM271_03510, MM271_06010.
* Glutaminyl-tRNA <=> L-Glutamyl-tRNA(Gln). Glutaminyl-tRNA + L-Glutamate + Orthophosphate + ADP <=> L-Glutamyl-tRNA(Gln) + L-Glutamine + ATP + H2O (R03905, EC 6.3.5.7). Catalysed by aspartyl-tRNA(Asn)/glutamyl-tRNA(Gln) amidotransferase subunit A: gatA (MM271_02170), MM271_03085; aspartyl-tRNA(Asn)/glutamyl-tRNA(Gln) amidotransferase subunit B: gatB (MM271_02175); aspartyl-tRNA(Asn)/glutamyl-tRNA(Gln) amidotransferase subunit C: gatC (MM271_02165).
* L-Glutamyl-tRNA(Gln) <=> L-Glutamate. ATP + L-Glutamate + tRNA(Gln) <=> AMP + Diphosphate + L-Glutamyl-tRNA(Gln) (R03651, EC 6.1.1.24). Catalysed by nondiscriminating glutamyl-tRNA synthetase: gltX.
* 2',3'-Cyclic CMP <=> 3'-CMP. 2',3'-Cyclic CMP + H2O <=> 3'-CMP (R03929, EC 3.1.4.16). Catalysed by 2',3'-cyclic-nucleotide 2'-phosphodiesterase / 3'-nucleotidase: MM271_07050; 2',3'-cyclic-nucleotide 2'-phosphodiesterase: MM271_16275.
* 3'-CMP <=> Cytidine. 3'-CMP + H2O <=> Cytidine + Orthophosphate (R02370, EC 3.1.3.6). Catalysed by 2',3'-cyclic-nucleotide 2'-phosphodiesterase / 3'-nucleotidase: MM271_07050; 5'/3'-nucleotidase: surE.
* 3-Hydroxyisovaleryl-CoA <=> 3-Methylcrotonyl-CoA. 3-Hydroxyisovaleryl-CoA <=> 3-Methylcrotonyl-CoA + H2O (R04137, EC 4.2.1.17). Catalysed by enoyl-CoA hydratase: MM271_14565.
* alpha-D-Galactosyl-(1->4)-beta-D-galactosyl-(1->4)-beta-D-glucosyl-(1<->1)-ceramide <=> Lactosylceramide. alpha-D-Galactosyl-(1->4)-beta-D-galactosyl-(1->4)-beta-D-glucosyl-(1<->1)-ceramide + H2O <=> D-Galactose + Lactosylceramide (R03618, EC 3.2.1.22). Catalysed by alpha-galactosidase: MM271_05760; alpha-galactosidase: MM271_06675, MM271_17860.
* (2S,3S)-3-Hydroxy-2-methylbutanoyl-CoA <=> 2-Methylbut-2-enoyl-CoA. (2S,3S)-3-Hydroxy-2-methylbutanoyl-CoA <=> 2-Methylbut-2-enoyl-CoA + H2O (R04204, EC 4.2.1.17). Catalysed by enoyl-CoA hydratase: MM271_14565.
* 2-Methylbut-2-enoyl-CoA <=> (S)-2-Methylbutanoyl-CoA. (S)-2-Methylbutanoyl-CoA + Acceptor <=> 2-Methylbut-2-enoyl-CoA + Reduced acceptor (R03172, EC 1.3.8.1, 1.3.8.7). Catalysed by butyryl-CoA dehydrogenase: MM271_22865; acyl-CoA dehydrogenase: MM271_08600.
* 3-(3-Hydroxyphenyl)propanoic acid <=> 3-(2,3-Dihydroxyphenyl)propanoate. 3-(3-Hydroxyphenyl)propanoic acid + Oxygen + NADH + H+ <=> 3-(2,3-Dihydroxyphenyl)propanoate + H2O + NAD+ (R06786, EC 1.14.13.127). Catalysed by 3-(3-hydroxy-phenyl)propionate hydroxylase: MM271_15830.
* 5-Hydroxyindoleacetaldehyde <=> 5-Hydroxyindoleacetate. 5-Hydroxyindoleacetaldehyde + NAD+ + H2O <=> 5-Hydroxyindoleacetate + H+ + NADH (R04903, EC 1.2.1.3). Catalysed by aldehyde dehydrogenase (NAD+): MM271_14745.
* L-Selenocysteine <=> L-Selenocystathionine. O-Phosphorylhomoserine + L-Selenocysteine <=> L-Selenocystathionine + Orthophosphate (R04944, EC 2.5.1.48). Catalysed by cystathionine gamma-synthase: MM271_13310, MM271_14040.
* L-Selenocystathionine <=> Selenohomocysteine. L-Selenocystathionine + H2O <=> Selenohomocysteine + Ammonia + Pyruvate (R04941, EC 4.4.1.13). Catalysed by cysteine-S-conjugate beta-lyase: metC; cysteine-S-conjugate beta-lyase: MM271_20495.
* Selenohomocysteine <=> L-Selenomethionine. Selenohomocysteine + 5-Methyltetrahydropteroyltri-L-glutamate <=> L-Selenomethionine + Tetrahydropteroyltri-L-glutamate (R09365, EC 2.1.1.13, 2.1.1.14). Catalysed by 5-methyltetrahydrofolate--homocysteine methyltransferase: metH; 5-methyltetrahydropteroyltriglutamate--homocysteine methyltransferase: metE; methionine synthase / methylenetetrahydrofolate reductase (NADH): MM271_14030.
* L-Selenomethionine <=> Methaneselenol. L-Selenomethionine + H2O <=> Methaneselenol + Ammonia + 2-Oxobutanoate (R04770, EC 4.4.1.11). Catalysed by methionine-gamma-lyase: megL.
* L-Selenomethionine <=> Selenomethionyl-tRNA(Met). ATP + L-Selenomethionine + tRNA(Met) <=> AMP + Diphosphate + Selenomethionyl-tRNA(Met) (R04773, EC 6.1.1.10). Catalysed by methionyl-tRNA synthetase: metG (MM271_00225).
* L-Selenocysteine <=> L-Selenocystathionine. O-Succinyl-L-homoserine + L-Selenocysteine <=> L-Selenocystathionine + Succinate (R04946, EC 2.5.1.48). Catalysed by cystathionine gamma-synthase: MM271_13310, MM271_14040.
* 2',3'-Cyclic GMP <=> Guanosine 3'-phosphate. 2',3'-Cyclic GMP + H2O <=> Guanosine 3'-phosphate (R05135, EC 3.1.4.16). Catalysed by 2',3'-cyclic-nucleotide 2'-phosphodiesterase / 3'-nucleotidase: MM271_07050; 2',3'-cyclic-nucleotide 2'-phosphodiesterase: MM271_16275.
* Guanosine 3'-phosphate <=> Guanosine. Guanosine 3'-phosphate + H2O <=> Guanosine + Orthophosphate (R02148, EC 3.1.3.6). Catalysed by 2',3'-cyclic-nucleotide 2'-phosphodiesterase / 3'-nucleotidase: MM271_07050; 5'/3'-nucleotidase: surE.
* trans-3-Chloroacrylic acid <=> trans-3-Chloroallyl aldehyde. trans-3-Chloroallyl aldehyde + H2O <=> trans-3-Chloroacrylic acid + 2 H+ (R05237, EC 1.2.1.3). Catalysed by aldehyde dehydrogenase (NAD+): MM271_14745.
* trans-3-Chloroallyl aldehyde <=> trans-3-Chloro-2-propene-1-ol. trans-3-Chloro-2-propene-1-ol + NAD+ <=> trans-3-Chloroallyl aldehyde + NADH + H+ (R05233, EC 1.1.1.1). Catalysed by S-(hydroxymethyl)glutathione dehydrogenase / alcohol dehydrogenase: MM271_08230; acetaldehyde dehydrogenase / alcohol dehydrogenase: adhE.
* cis-3-Chloroacrylic acid <=> cis-3-Chloroallyl aldehyde. cis-3-Chloroallyl aldehyde + H2O <=> cis-3-Chloroacrylic acid + 2 H+ (R05238, EC 1.2.1.3). Catalysed by aldehyde dehydrogenase (NAD+): MM271_14745.
* cis-3-Chloroallyl aldehyde <=> cis-3-Chloro-2-propene-1-ol. cis-3-Chloro-2-propene-1-ol + NAD+ <=> cis-3-Chloroallyl aldehyde + NADH + H+ (R05234, EC 1.1.1.1). Catalysed by S-(hydroxymethyl)glutathione dehydrogenase / alcohol dehydrogenase: MM271_08230; acetaldehyde dehydrogenase / alcohol dehydrogenase: adhE.
* Chloroacetic acid <=> Chloroacetaldehyde. Chloroacetaldehyde + NAD+ + H2O <=> Chloroacetic acid + NADH + H+ (R05286, EC 1.2.1.3). Catalysed by aldehyde dehydrogenase (NAD+): MM271_14745.
* 4-Chlorocatechol <=> 5-Chloro-2-hydroxymuconic semialdehyde. 4-Chlorocatechol + Oxygen <=> 5-Chloro-2-hydroxymuconic semialdehyde (R05406, EC 1.13.11.2). Catalysed by catechol 2,3-dioxygenase: MM271_11315.
* Linamarin <=> Acetone cyanohydrin. Linamarin + H2O <=> Acetone cyanohydrin + beta-D-Glucose (R10040, EC 3.2.1.21). Catalysed by beta-glucosidase: MM271_20880; beta-glucosidase: MM271_10610, MM271_12100, MM271_19055.
* (S)-2-Aminobutanoate <=> 2-Oxobutanoate. (S)-2-Aminobutanoate + 2-Oxoglutarate <=> 2-Oxobutanoate + L-Glutamate (R10991, EC 2.6.1.42). Catalysed by branched-chain amino acid aminotransferase: MM271_11375.
* Isomaltose <=> D-Glucose. Isomaltose + H2O <=> alpha-D-Glucose + D-Glucose (R01718, EC 3.2.1.10). Catalysed by oligo-1,6-glucosidase: MM271_07090.
* Acyl-[acyl-carrier protein] <=> Acyl phosphate. Acyl-[acyl-carrier protein] + Orthophosphate <=> Acyl phosphate + Acyl-carrier protein (R12240, EC 2.3.1.274). Catalysed by phosphate acyltransferase: plsX (MM271_16840).
* Daidzin <=> Daidzein. Daidzin + H2O <=> Daidzein + beta-D-Glucose (R13051, EC 3.2.1.21). Catalysed by beta-glucosidase: MM271_20880; beta-glucosidase: MM271_10610, MM271_12100, MM271_19055.
* Acyl-[acyl-carrier protein] + Malonyl-[acyl-carrier protein] <=> 3-Oxoacyl-[acyl-carrier protein] + CO2 + Acyl-carrier protein (R02768, EC 2.3.1.179). Catalysed by 3-oxoacyl-[acyl-carrier-protein] synthase II: fabF.

Other genes on the map:
* atpB (MM271_22685): F0F1 ATP synthase subunit A [K02108]
* atpF (MM271_22675): F0F1 ATP synthase subunit B [K02109]
* atpE (MM271_22680): F0F1 ATP synthase subunit C [K02110]
* atpA (MM271_22665): F0F1 ATP synthase subunit alpha [K02111; EC 7.1.2.2, 7.2.2.1]
* atpD (MM271_22655): F0F1 ATP synthase subunit beta [K02112; EC 7.1.2.2, 7.2.2.1]
* MM271_22670: F0F1 ATP synthase subunit delta [K02113]
* MM271_22650: F0F1 ATP synthase subunit epsilon [K02114]
* MM271_22660: F0F1 ATP synthase subunit gamma [K02115]
* MM271_09760: cbb3-type cytochrome c oxidase subunit I [K02274; EC 7.1.1.9]
* ctaD (MM271_17360): cytochrome c oxidase subunit I [K02274; EC 7.1.1.9]
* MM271_09755: cytochrome c oxidase subunit II [K02275; EC 7.1.1.9]
* coxB (MM271_17365): cytochrome c oxidase subunit II [K02275; EC 7.1.1.9]
* MM271_17355: cytochrome (ubi)quinol oxidase subunit III [K02276; EC 7.1.1.9]
* MM271_17350: cytochrome C oxidase subunit IV family protein [K02277; EC 7.1.1.9]
* nagB (MM271_21750): glucosamine-6-phosphate deaminase [K02564; EC 3.5.99.6]
* MM271_20085: penicillin-binding protein [K03693]
* MM271_21085: NAD(P)/FAD-dependent oxidoreductase [K03885; EC 1.6.5.9]
* MM271_13805: ubiquinol-cytochrome c reductase iron-sulfur subunit [K03886; EC 7.1.1.8]
* MM271_13800: cytochrome b6 [K03887; EC 7.1.1.8]
* MM271_13795: c-type cytochrome [K03888; EC 7.1.1.8]
* MM271_13655: PBP1A family penicillin-binding protein [K05366; EC 2.4.99.28, 3.4.16.4]
* MM271_00070: D-alanyl-D-alanine carboxypeptidase [K07258; EC 3.4.16.4]
* MM271_14320: D-alanyl-D-alanine carboxypeptidase [K07258; EC 3.4.16.4]
* MM271_14505: D-alanyl-D-alanine carboxypeptidase [K07258; EC 3.4.16.4]
* MM271_18485: D-alanyl-D-alanine carboxypeptidase [K07258; EC 3.4.16.4]
* dacB (MM271_12540): D-alanyl-D-alanine carboxypeptidase/D-alanyl-D-alanine-endopeptidase [K07259; EC 3.4.16.4, 3.4.21.-]
* MM271_23195: D-alanyl-D-alanine carboxypeptidase family protein [K07260; EC 3.4.17.14]
* MM271_17145: stage V sporulation protein D [K08384]
* MM271_17150: penicillin-binding protein [K08724]
* MM271_07865: PBP1A family penicillin-binding protein [K12555; EC 2.4.99.28, 3.4.16.4]
* MM271_21290: DoxX family membrane protein [K16937; EC 1.8.5.2]
* MM271_06990: penicillin-binding protein [K18770; EC 2.4.99.28, 3.4.16.4]
* MM271_03700: M15 family metallopeptidase [K18866; EC 3.4.13.22, 3.4.17.14]
* MM271_22920: penicillin-binding protein 1A [K21464; EC 2.4.99.28, 3.4.16.4]
* MM271_08985: penicillin-binding protein 2 [K21465]
* asbD (MM271_23430): petrobactin biosynthesis protein AsbD [K24111]

Modules complete in this genome:
* Valine/isoleucine biosynthesis, pyruvate => valine / 2-oxobutanoate => isoleucine (M00019)
* Serine biosynthesis, glycerate-3P => serine (M00020)
* Cysteine biosynthesis, serine => cysteine (M00021)
* Shikimate pathway, phosphoenolpyruvate + erythrose-4P => chorismate (M00022)
* Riboflavin biosynthesis, plants and bacteria, GTP => riboflavin/FMN/FAD (M00125)
* C10-C20 isoprenoid biosynthesis, bacteria (M00364)
* Histidine biosynthesis, PRPP => histidine (M00026)
* Ornithine biosynthesis, glutamate => ornithine (M00028)
* Thiamine biosynthesis, prokaryotes, AIR (+ DXP/tyrosine) => TMP/TPP (M00127)
* De novo purine biosynthesis, PRPP + glutamine => IMP (M00048)
* Adenine ribonucleotide biosynthesis, IMP => ADP,ATP (M00049)
* Guanine ribonucleotide biosynthesis, IMP => GDP,GTP (M00050)
* Pyrimidine ribonucleotide biosynthesis, UMP => UDP/UTP,CDP/CTP (M00052)
* Ectoine biosynthesis, aspartate => ectoine (M00033)
* Deoxyribonucleotide biosynthesis, ADP/GDP/CDP/UDP => dATP/dGTP/dCTP/dUTP (M00053)
* Methionine salvage pathway (M00034)
* beta-Oxidation, acyl-CoA synthesis (M00086)
* Polyamine biosynthesis, arginine => agmatine => putrescine => spermidine (M00133)
* C1-unit interconversion, prokaryotes (M00140)
* Histidine degradation, histidine => N-formiminoglutamate => glutamate (M00045)
* Citrate cycle, first carbon oxidation, oxaloacetate => 2-oxoglutarate (M00010)
* Citrate cycle, second carbon oxidation, 2-oxoglutarate => oxaloacetate (M00011)
* Glyoxylate cycle (M00012)
* Glycolysis, core module involving three-carbon compounds (M00002)
* Gluconeogenesis, oxaloacetate => fructose-6P (M00003)
* Pentose phosphate pathway (Pentose phosphate cycle) (M00004)
* PRPP biosynthesis, ribose-5P => PRPP (M00005)
* Pentose phosphate pathway, oxidative phase, glucose-6P => ribulose-5P (M00006)
* Glycolysis (Embden-Meyerhof pathway), glucose => pyruvate (M00001)
* NAD biosynthesis, aspartate => quinolinate => NAD (M00115)
* Pantothenate biosynthesis, valine/L-aspartate => pantothenate (M00119)
* Pentose phosphate pathway, non-oxidative phase, fructose-6P => ribose-5P (M00007)
* Citrate cycle (TCA cycle, Krebs cycle) (M00009)
* Proline biosynthesis, glutamate => proline (M00015)
* Methionine biosynthesis, aspartate => homoserine => methionine (M00017)
* Threonine biosynthesis, aspartate => homoserine => threonine (M00018)
* Coenzyme A biosynthesis, pantothenate => CoA (M00120)
* Cobalamin biosynthesis, cobyrinate a,c-diamide => cobalamin (M00122)
* Biotin biosynthesis, pimeloyl-ACP/CoA => biotin (M00123)
* C5 isoprenoid biosynthesis, non-mevalonate pathway (M00096)
* Lycopene biosynthesis, geranylgeranyl-PP => lycopene (M00097)
* Cytochrome bc1 complex respiratory unit (M00151)
* Cytochrome c oxidase, prokaryotes (M00155)
* UDP-Glc biosynthesis, Glc => UDP-Glc (M00549)
* Glycine cleavage system (M00621)
* Galactose degradation, Leloir pathway, galactose => alpha-D-glucose-1P (M00632)
* Assimilatory nitrate reduction, nitrate => ammonia (M00531)
* UDP-Gal biosynthesis, Gal => UDP-Gal (M00554)
* Isoleucine biosynthesis, threonine => 2-oxobutanoate => isoleucine (M00570)
* Galacturonate degradation, bacteria, galacturonate => pyruvate + glyceraldehyde-3P (M00631)
* F-type ATPase, prokaryotes and chloroplasts (M00157)
* Biotin biosynthesis, BioI pathway, long-chain-acyl-ACP => pimeloyl-ACP => biotin (M00573)
* Biotin biosynthesis, BioW pathway, pimelate => pimeloyl-CoA => biotin (M00577)
* Phosphate acetyltransferase-acetate kinase pathway, acetyl-CoA => acetate (M00579)
* Leucine biosynthesis, 2-oxoisovalerate => 2-oxoisocaproate (M00432)
* Fatty acid biosynthesis, initiation (M00082)
* Fatty acid biosynthesis, elongation (M00083)
* Pyruvate oxidation, pyruvate => acetyl-CoA (M00307)
* beta-Oxidation (M00087)
* Phosphatidylethanolamine (PE) biosynthesis, PA => PS => PE (M00093)
* Arginine biosynthesis, ornithine => arginine (M00844)
* dTDP-L-Rha biosynthesis, Glc-1P => dTDP-L-Rha (M00793)
* Glycogen biosynthesis, glucose-1P => glycogen/starch (M00854)
* Lipoic acid biosynthesis, animals and bacteria, octanoyl-ACP => dihydrolipoyl-H => dihydrolipoyl-E2 (M00883)
* Molybdenum cofactor biosynthesis, GTP => molybdenum cofactor (M00880)
* Proline degradation, proline => glutamate (M00970)
* Proline metabolism (M00972)
* Heme biosynthesis, bacteria, glutamyl-tRNA => coproporphyrin III => heme (M00926)
* UDP-GlcNAc biosynthesis, prokaryotes, Fru-6P => UDP-GlcNAc (M00909)
* Pyridoxal phosphate biosynthesis, R5P + glyceraldehyde-3P + glutamine => pyridoxal-P (M00916)
* UDP-MurNAc biosynthesis, Fru-6P => UDP-MurNAc (M00995)
* PreQ1 biosynthesis, GTP => 7-Aminomethyl-7-deazaguanine (M00988)
* UDP-GlcA/GalA biosynthesis, UDP-Glc => UDP-GlcA => UDP-GalA (M00999)
* Petrobactin biosynthesis, spermidine => petrobactin (M01060)
